LF_bin_3_pep (JianfengLiu1/Biohydrogen_GEMs_iMeta): Methionine Metabolism
Organism: an organism or community that the file does not name
14 reactions and 9 genes.
The model file names no subsystems; reactions are grouped by the subsystem or pathway that their identifiers have in BiGG, VMH, KEGG or MetaCyc, so a group may be only a fragment of its pathway.

reaction | equation | compartment | EC | gene rule | PMID
Cystathionine g lyase | L-Cystathionine + H2O -> 2-Oxobutanoate + L-Cysteine + Ammonium | cytosol | 4.4.1.1 | - | -
Cystathionine b-lyase | L-Cystathionine + H2O -> L-Homocysteine + Ammonium + Pyruvate | cytosol | 4.4.1.8 | LF_bin_3_GM000312 | -
Adenosylhomocysteinase | S-Adenosyl-L-homocysteine + H2O <-> Adenosine + L-Homocysteine | cytosol | 3.3.1.1 | LF_bin_3_GM000321 | -
Homocysteine S-methyltransferase | S-Adenosyl-L-methionine + L-Homocysteine -> S-Adenosyl-L-homocysteine + H+ + L-Methionine | cytosol | 2.1.1.10 | LF_bin_3_GM000018 or LF_bin_3_GM001529 | -
Cytosine 5 methyltransferase | S-Adenosyl-L-methionine + Cytosine <-> 5-Methylcytosine + S-Adenosyl-L-homocysteine + H+ | cytosol | 2.1.1.37 | - | -
Methionine adenosyltransferase | ATP + H2O + L-Methionine -> S-Adenosyl-L-methionine + Phosphate + Diphosphate | cytosol | 2.5.1.6 | LF_bin_3_GM000455 | -
Methionine oxidation (spontaneous) | Hydrogen peroxide + L-Methionine -> H2O + L-Methionine Sulfoxide | cytosol | - | none (spontaneous) | -
L-methionine-S-oxide reductase | L-Methionine Sulfoxide + Reduced thioredoxin -> H2O + L-Methionine + Oxidized thioredoxin | cytosol | 1.8.4.13, 1.8.4.14 | LF_bin_3_GM000040 or LF_bin_3_GM001122 | -
Methionine oxidation 2 (spontaneous) | Hydrogen peroxide + L-Methionine -> H2O + L-methionine-R-sulfoxide | cytosol | - | none (spontaneous) | -
L-methionine-R-sulfoxide reductase | L-methionine-R-sulfoxide + Reduced thioredoxin -> H2O + L-Methionine + Oxidized thioredoxin | cytosol | 1.8.4.14 | LF_bin_3_GM000040 or LF_bin_3_GM001122 | -
MS_1 | L-Homocysteine + 5 Methyltetrahydropteroyltri L glutamate C25H36N8O12 <-> Tetrahydropteroyltri L glutamate C24H34N8O12 + L-Methionine | cytosol | - | LF_bin_3_GM000939 | -
Methionine synthase | 5-Methyltetrahydrofolate + L-Homocysteine -> H+ + L-Methionine + 5,6,7,8-Tetrahydrofolate | cytosol | 2.1.1.13 | LF_bin_3_GM000018 or LF_bin_3_GM001701 | -
Homoserine O-succinyltransferase | L-Homoserine + Succinyl-CoA -> O-Succinyl-L-homoserine + Coenzyme A | cytosol | 2.3.1.46 | - | -
O succinylhomoserine lyase  H2S | Hydrogen sulfide + O-Succinyl-L-homoserine -> L-Homocysteine + Succinate | cytosol | 2.5.1.-, 2.5.1.48 | - | -

Genes: LF_bin_3_GM000321, LF_bin_3_GM000312, LF_bin_3_GM000018, LF_bin_3_GM001529, LF_bin_3_GM000455, LF_bin_3_GM001701, LF_bin_3_GM000040, LF_bin_3_GM001122, LF_bin_3_GM000939